serotonin and melatonin biosynthesis in an organism or community that the file does not name
Subsystem of Mergem of CHO translated to metanetx (mergem v1.1.0) (natJimenez/eukaryo_methods), a genome-scale metabolic model of an organism or community that the file does not name. It holds 4 reactions and 8 genes.

1. tryptophan 5-monooxygenase
   L-tryptophan + 5,6,7,8-tetrahydrobiopterin + dioxygen => 5-hydroxy-L-tryptophan + a 4a-hydroxytetrahydrobiopterin  (cytosol)
   Genes: gp_EGW__ZERO____FIVE____ONE____FOUR____NINE______FOUR____SIX______ONE__ or gp_EGW__ZERO____FIVE____ONE____FOUR____EIGHT______FOUR____SIX______ONE__ or gp_EGV__NINE____THREE____THREE____ZERO____FIVE______FOUR____SIX______ONE__ or gp_EGV__NINE____THREE____TWO____FOUR____TWO______FOUR____SIX______ONE__

2. 5-hydroxy-L-tryptophan decarboxylase
   5-hydroxy-L-tryptophan + H+ => serotonin + CO2  (cytosol)
   Genes: gp_EGW__ZERO____FOUR____NINE____NINE____FIVE______FOUR____SIX______ONE__ or gp_EGW__ZERO____SEVEN____SEVEN____THREE____ZERO______FOUR____SIX______ONE__ or gp_EGW__ZERO____NINE____FOUR____FOUR____THREE______FOUR____SIX______ONE__

3. serotonin N-acetyltransferase
   acetyl-CoA + serotonin => H+ + CoA + N-acetyl-serotonin  (cytosol)
   Genes: gp_EGW__ZERO____FOUR____SIX____NINE____THREE______FOUR____SIX______ONE__

4. ACETYLSEROTONIN-O-METHYLTRANSFERASE-RXN
   S-adenosyl-L-methionine + N-acetyl-serotonin => H+ + S-adenosyl-L-homocysteine + melatonin  (cytosol)